Nucleotide excision repair - Dehalococcoides mccartyi GT
KEGG pathway deg03420
Organism: Dehalococcoides mccartyi GT (Prokaryotes > Bacteria > Chloroflexota > Dehalococcoides)
The steps and any description are KEGG's general ones. This genome's genes are matched to them by orthology.
Class: Genetic Information Processing > Replication and repair

Nucleotide excision repair (NER) is a mechanism to recognize and repair bulky DNA damage caused by compounds, environmental carcinogens, and exposure to UV-light. In humans hereditary defects in the NER pathway are linked to at least three diseases: xeroderma pigmentosum (XP), Cockayne syndrome (CS), and trichothiodystrophy (TTD). The repair of damaged DNA involves at least 30 polypeptides within two different sub-pathways of NER known as transcription-coupled repair (TCR-NER) and global genome repair (GGR-NER). TCR refers to the expedited repair of lesions located in the actively transcribed strand of genes by RNA polymerase II (RNAP II). In GGR-NER the first step of damage recognition involves XPC-hHR23B complex together with XPE complex (in prokaryotes, uvrAB complex). The following steps of GGR-NER and TCR-NER are similar.

Genes:
DehalGT_1018: transcription-repair coupling factor [K03723; EC 5.6.2.4]
DehalGT_0485: excinuclease ABC,
DehalGT_0382: excinuclease ABC,
DehalGT_0957: excinuclease ABC,
